# Metabolic pathways - Moellerella wisconsensis (part 6 of 8)
KEGG pathway mwi01100
Organism: Moellerella wisconsensis (Prokaryotes > Bacteria > Enterobacteria > Moellerella)
Genes are placed on KEGG's reference pathway by orthology. The organism may not use every step.

Further reactions:
- 2-Oxoadipate <=> Glutaryl-CoA. 2-Oxoadipate + CoA + NAD+ <=> Glutaryl-CoA + CO2 + NADH + H+ (R01933, EC 1.2.1.-). Catalysed by dihydrolipoyl dehydrogenase: lpdA; 2-oxoglutarate dehydrogenase E2 component (dihydrolipoamide succinyltransferase): odhB.
- Malonyl-[acyl-carrier protein] + Hexadecanoyl-[acp] <=> 3-Oxostearoyl-[acp]. Hexadecanoyl-[acp] + Malonyl-[acyl-carrier protein] <=> 3-Oxostearoyl-[acp] + Acyl-carrier protein + CO2 (R07762, EC 2.3.1.179, 2.3.1.41). Catalysed by 3-oxoacyl-[acyl-carrier-protein] synthase I: fabB, MNY66_15810; 3-oxoacyl-[acyl-carrier-protein] synthase II: fabF, MNY66_15825.
- 3-Oxostearoyl-[acp] <=> (3R)-3-Hydroxyoctadecanoyl-[acyl-carrier protein]. 3-Oxostearoyl-[acp] + NADPH + H+ <=> (3R)-3-Hydroxyoctadecanoyl-[acyl-carrier protein] + NADP+ (R07763, EC 1.1.1.100). Catalysed by 3-oxoacyl-[acyl-carrier protein] reductase: fabG, MNY66_15820.
- (3R)-3-Hydroxyoctadecanoyl-[acyl-carrier protein] <=> (2E)-Octadecenoyl-[acp]. (3R)-3-Hydroxyoctadecanoyl-[acyl-carrier protein] <=> (2E)-Octadecenoyl-[acp] + H2O (R07764, EC 2.3.1.-, 4.2.1.-). Catalysed by 3-hydroxyacyl-[acyl-carrier-protein] dehydratase: fabZ.
- (2E)-Octadecenoyl-[acp] <=> Octadecanoyl-[acyl-carrier protein]. (2E)-Octadecenoyl-[acp] + NADH + H+ <=> Octadecanoyl-[acyl-carrier protein] + NAD+ (R07765, EC 1.3.1.9). Catalysed by enoyl-[acyl-carrier protein] reductase I: fabI.
- Octanoic acid <=> [Lipoyl-carrier protein E2]-N6-octanoyl-L-lysine. ATP + Octanoic acid + Lipoyl-carrier protein E2 <=> [Lipoyl-carrier protein E2]-N6-octanoyl-L-lysine + AMP + Diphosphate (R12429, EC 6.3.1.20). Catalysed by lipoate---protein ligase: MNY66_06925.
- Retinol <=> Retinal. Retinol + NAD+ <=> Retinal + NADH + H+ (R02124, EC 1.1.1.1). Catalysed by S-(hydroxymethyl)glutathione dehydrogenase / alcohol dehydrogenase: MNY66_13965, frmA (MNY66_16885); alcohol dehydrogenase, propanol-preferring: adhP (MNY66_07615).
- CoA <=> Acyl-carrier protein. CoA + Apo-[acyl-carrier protein] <=> Adenosine 3',5'-bisphosphate + Acyl-carrier protein (R01625, EC 2.7.8.7, 2.7.8.-). Catalysed by holo-[acyl-carrier protein] synthase: acpS (MNY66_10510); 4'-phosphopantetheinyl transferase: MNY66_15830.
- Acyl-carrier protein <=> Pantetheine 4'-phosphate. Acyl-carrier protein + H2O <=> Pantetheine 4'-phosphate + Apo-[acyl-carrier protein] (R01623, EC 3.1.4.14). Catalysed by acyl carrier protein phosphodiesterase: MNY66_13070.
- Pantetheine 4'-phosphate <=> Dephospho-CoA. Dephospho-CoA + H2O <=> Pantetheine 4'-phosphate + AMP (R03036, EC 3.6.1.9). Catalysed by nucleoside triphosphate diphosphatase: mazG (MNY66_12415).
- (S)-3-Hydroxybutanoyl-CoA <=> (R)-3-Hydroxybutanoyl-CoA (R03276, EC 5.1.2.3). Catalysed by 3-hydroxyacyl-CoA dehydrogenase / enoyl-CoA hydratase / 3-hydroxybutyryl-CoA epimerase: fadJ; 3-hydroxyacyl-CoA dehydrogenase / enoyl-CoA hydratase / 3-hydroxybutyryl-CoA epimerase / enoyl-CoA isomerase: fadB.
- Propanoyl-CoA <=> Propanoyl phosphate. Propanoyl-CoA + Orthophosphate <=> Propanoyl phosphate + CoA (R00921, EC 2.3.1.8). Catalysed by phosphate acetyltransferase: pta; putative phosphotransacetylase: MNY66_01665.
- Propanoyl-CoA <=> 2-Methylacetoacetyl-CoA. Propanoyl-CoA + Acetyl-CoA <=> CoA + 2-Methylacetoacetyl-CoA (R00927, EC 2.3.1.16). Catalysed by acetyl-CoA acyltransferase: fadI, fadA.
- Fumarate <=> L-Aspartate. L-Aspartate <=> Fumarate + Ammonia (R00490, EC 4.3.1.1). Catalysed by aspartate ammonia-lyase: aspA (MNY66_01805).
- L-Glutamate <=> L-Glutamine. L-Glutamine + H2O <=> L-Glutamate + Ammonia (R00256, EC 3.5.1.2, 6.3.5.5). Catalysed by glutaminase: glsB (MNY66_03160); carbamoyl-phosphate synthase large subunit: carB; carbamoyl-phosphate synthase small subunit: carA.
- L-Glutamate <=> D-Glutamate (R00260, EC 5.1.1.3). Catalysed by glutamate racemase: murI (MNY66_15245).
- 2-Oxoglutarate <=> L-Glutamate. 2 L-Glutamate + NADP+ <=> L-Glutamine + 2-Oxoglutarate + NADPH + H+ (R00114, EC 1.4.1.13). Catalysed by glutamate synthase (NADPH) large chain: gltB; glutamate synthase (NADPH) small chain: MNY66_02220.
- L-Glutamate <=> (S)-1-Pyrroline-5-carboxylate. (S)-1-Pyrroline-5-carboxylate + NAD+ + 2 H2O <=> L-Glutamate + NADH + H+ (R00707, EC 1.2.1.88). Catalysed by RHH-type transcriptional regulator, proline utilization regulon repressor / proline dehydrogenase / delta 1-pyrroline-5-carboxylate dehydrogenase: putA.
- Glyoxylate <=> Glycolate. Glycolate + NADP+ <=> Glyoxylate + NADPH + H+ (R00465, EC 1.1.1.79). Catalysed by glyoxylate/hydroxypyruvate/2-ketogluconate reductase: ghrB; glyoxylate/hydroxypyruvate reductase: ghrA.
- (4R)-4-Hydroxy-2-oxoglutarate <=> L-erythro-4-Hydroxyglutamate. L-erythro-4-Hydroxyglutamate + 2-Oxoglutarate <=> (4R)-4-Hydroxy-2-oxoglutarate + L-Glutamate (R05052, EC 2.6.1.1). Catalysed by aspartate aminotransferase: MNY66_05085.
- L-erythro-4-Hydroxyglutamate <=> L-1-Pyrroline-3-hydroxy-5-carboxylate. L-1-Pyrroline-3-hydroxy-5-carboxylate + NAD+ + 2 H2O <=> L-erythro-4-Hydroxyglutamate + NADH + H+ (R04444, EC 1.2.1.88). Catalysed by RHH-type transcriptional regulator, proline utilization regulon repressor / proline dehydrogenase / delta 1-pyrroline-5-carboxylate dehydrogenase: putA.
- L-erythro-4-Hydroxyglutamate <=> L-1-Pyrroline-3-hydroxy-5-carboxylate. L-1-Pyrroline-3-hydroxy-5-carboxylate + NADP+ + 2 H2O <=> L-erythro-4-Hydroxyglutamate + NADPH + H+ (R04445, EC 1.2.1.88). Catalysed by RHH-type transcriptional regulator, proline utilization regulon repressor / proline dehydrogenase / delta 1-pyrroline-5-carboxylate dehydrogenase: putA.
- L-erythro-4-Hydroxyglutamate <=> L-4-Hydroxyglutamate semialdehyde. L-erythro-4-Hydroxyglutamate + NADH + H+ <=> L-4-Hydroxyglutamate semialdehyde + NAD+ + H2O (R05051, EC 1.2.1.88). Catalysed by RHH-type transcriptional regulator, proline utilization regulon repressor / proline dehydrogenase / delta 1-pyrroline-5-carboxylate dehydrogenase: putA.
- (4R)-4-Hydroxy-2-oxoglutarate <=> L-erythro-4-Hydroxyglutamate. D-Aspartate + (4R)-4-Hydroxy-2-oxoglutarate <=> Oxaloacetate + L-erythro-4-Hydroxyglutamate (R05053, EC 2.6.1.21). Catalysed by D-alanine transaminase: MNY66_09635.
- Pyridoxine <=> Pyridoxine phosphate. ATP + Pyridoxine <=> ADP + Pyridoxine phosphate (R01909, EC 2.7.1.35). Catalysed by pyridoxine kinase: pdxY (MNY66_07135).
- Ammonia <=> Hydroxylamine. Ammonia + NAD+ + H2O <=> Hydroxylamine + NADH + H+ (R00143, EC 1.7.99.1). Catalysed by hydroxylamine reductase: hcp (MNY66_11400).
- Pyruvate <=> (S)-Lactate. (S)-Lactate + 2 Ferricytochrome c <=> Pyruvate + 2 Ferrocytochrome c + 2 H+ (R00196, EC 1.1.2.3). Catalysed by L-lactate dehydrogenase (cytochrome): lldD (MNY66_01740).
- Acetate <=> Acetyl adenylate. ATP + Acetate <=> Diphosphate + Acetyl adenylate (R00316, EC 6.2.1.1). Catalysed by acetyl-CoA synthetase: acs.
- Acetyl adenylate <=> Acetyl-CoA. Acetyl adenylate + CoA <=> AMP + Acetyl-CoA (R00236, EC 6.2.1.1). Catalysed by acetyl-CoA synthetase: acs.
- Acetyl phosphate <=> Acetate. Acetyl phosphate + H2O <=> Acetate + Orthophosphate (R00317, EC 3.6.1.7). Catalysed by acylphosphatase: MNY66_05220.
- Pyruvate <=> Acetyl-CoA. Pyruvate + CoA + NAD+ <=> Acetyl-CoA + CO2 + NADH + H+ (R00209, EC 1.2.1.104). Catalysed by pyruvate dehydrogenase E1 component: aceE (MNY66_11140); dihydrolipoyl dehydrogenase: lpdA; pyruvate dehydrogenase E2 component (dihydrolipoyllysine-residue acetyltransferase): aceF (MNY66_11135).
- Pyruvate <=> Acetyl-CoA. Acetyl-CoA + Formate <=> CoA + Pyruvate (R00212, EC 2.3.1.54). Catalysed by formate C-acetyltransferase: pflB (MNY66_04510).
- Pyruvate <=> (R)-Lactate. (R)-Lactate + NAD+ <=> Pyruvate + NADH + H+ (R00704, EC 1.1.1.28). Catalysed by D-lactate dehydrogenase (quinone): dld (MNY66_09465); D-lactate dehydrogenase: MNY66_07850.
- Pyruvate <=> L-Cysteine. L-Cysteine + H2O <=> Hydrogen sulfide + Pyruvate + Ammonia (R00782, EC 4.4.1.13). Catalysed by cysteine-S-conjugate beta-lyase: metC.
- L-Cystine <=> Thiocysteine. L-Cystine + H2O <=> Pyruvate + Ammonia + Thiocysteine (R02408, EC 4.4.1.13). Catalysed by cysteine-S-conjugate beta-lyase: metC.
- L-Cysteate <=> 3-Sulfopyruvate. L-Cysteate + 2-Oxoglutarate <=> 3-Sulfopyruvate + L-Glutamate (R02433, EC 2.6.1.1). Catalysed by aspartate aminotransferase: MNY66_05085.
- Pyruvate <=> D-Alanine. D-Alanine + 2-Oxoglutarate <=> Pyruvate + D-Glutamate (R01148, EC 2.6.1.21). Catalysed by D-alanine transaminase: MNY66_09635.
- D-Alanine <=> D-Alanyl-D-alanine. ATP + 2 D-Alanine <=> ADP + Orthophosphate + D-Alanyl-D-alanine (R01150, EC 6.3.2.4). Catalysed by D-alanine-D-alanine ligase: MNY66_11230.
- Pyruvate <=> D-Alanine. D-Amino acid + Pyruvate <=> 2-Oxo acid + D-Alanine (R01344, EC 2.6.1.21). Catalysed by D-alanine transaminase: MNY66_09635.
- Pyruvate <=> Mercaptopyruvate. Mercaptopyruvate + Thioredoxin <=> Hydrogen sulfide + Pyruvate + Thioredoxin disulfide (R03105, EC 2.8.1.2). Catalysed by thiosulfate/3-mercaptopyruvate sulfurtransferase: sseA (MNY66_04120).
- L-Cysteine <=> D-Cysteine (R00903, EC 5.1.1.10). Catalysed by amino-acid racemase: alr.
- Pyruvate <=> Acetate. Pyruvate + Ubiquinone + H2O <=> Acetate + Ubiquinol + CO2 (R03145, EC 1.2.5.1). Catalysed by pyruvate dehydrogenase (quinone): poxB (MNY66_00680).
- 3-Sulfinylpyruvate <=> 3-Sulfino-L-alanine. 3-Sulfino-L-alanine + 2-Oxoglutarate <=> 3-Sulfinylpyruvate + L-Glutamate (R02619, EC 2.6.1.1). Catalysed by aspartate aminotransferase: MNY66_05085.
- L-Cysteine + [Enzyme]-cysteine <=> [Enzyme]-S-sulfanylcysteine. [Enzyme]-cysteine + L-Cysteine <=> [Enzyme]-S-sulfanylcysteine + L-Alanine (R07460, EC 2.8.1.7). Catalysed by cysteine desulfurase: MNY66_10415.
- 3-Sulfino-L-alanine <=> Hypotaurine. 3-Sulfino-L-alanine <=> Hypotaurine + CO2 (R02466, EC 4.1.1.15). Catalysed by glutamate decarboxylase: MNY66_02935.
- Taurine <=> L-Cysteate. L-Cysteate <=> Taurine + CO2 (R01682, EC 4.1.1.15). Catalysed by glutamate decarboxylase: MNY66_02935.
- Pyruvate <=> (R)-Lactate. (R)-Lactate + Quinone <=> Pyruvate + Hydroquinone (R11591, EC 1.1.5.12). Catalysed by D-lactate dehydrogenase (quinone): dld.
- Mercaptopyruvate <=> L-Cysteine. L-Cysteine + 2-Oxoglutarate <=> Mercaptopyruvate + Glutamate (R00896, EC 2.6.1.1). Catalysed by aspartate aminotransferase: MNY66_05085.
- Methylglyoxal <=> Hydroxyacetone. Methylglyoxal + NADPH + H+ <=> Hydroxyacetone + NADP+ (R02528, EC 1.1.1.-). Catalysed by NADP-dependent alcohol dehydrogenase: MNY66_06385.
- Phosphoenolpyruvate <=> Pyruvate. Nucleoside triphosphate + Pyruvate <=> NDP + Phosphoenolpyruvate (R02320, EC 2.7.1.40). Catalysed by pyruvate kinase: pykF, pyk.
- Oxaloacetate <=> L-Aspartate. L-Aspartate + H2O + Oxygen <=> Oxaloacetate + Ammonia + Hydrogen peroxide (R00357, EC 1.4.3.16). Catalysed by L-aspartate oxidase: nadB.
- 2-Oxoglutarate <=> Succinyl-CoA. 2-Oxoglutarate + CoA + NAD+ <=> Succinyl-CoA + CO2 + NADH + H+ (R08549, EC 1.2.1.105). Catalysed by 2-oxoglutarate dehydrogenase E1 component: sucA; dihydrolipoyl dehydrogenase: lpdA; 2-oxoglutarate dehydrogenase E2 component (dihydrolipoamide succinyltransferase): odhB.
- D-Glutamate <=> D-Glutamine. D-Glutamine + H2O <=> D-Glutamate + Ammonia (R01579, EC 3.5.1.2). Catalysed by glutaminase: glsB.
- L-Glutamine <=> D-Glutamine (R00579, EC 5.1.1.10). Catalysed by amino-acid racemase: alr.
- Succinate semialdehyde <=> 2,4-Dihydroxyhept-2-enedioate. Succinate semialdehyde + Pyruvate <=> 2,4-Dihydroxyhept-2-enedioate (R01647, EC 4.1.2.52). Catalysed by 4-hydroxy-2-oxoheptanedioate aldolase: hpaI (MNY66_12725).
- 2-Methylprop-2-enoyl-CoA <=> (S)-3-Hydroxyisobutyryl-CoA. 2-Methylprop-2-enoyl-CoA + H2O <=> (S)-3-Hydroxyisobutyryl-CoA (R04224, EC 4.2.1.17). Catalysed by 3-hydroxyacyl-CoA dehydrogenase / enoyl-CoA hydratase / 3-hydroxybutyryl-CoA epimerase: fadJ; 3-hydroxyacyl-CoA dehydrogenase / enoyl-CoA hydratase / 3-hydroxybutyryl-CoA epimerase / enoyl-CoA isomerase: fadB.
- (9Z,12Z,15Z)-Octadecatrienoic acid <=> Phosphatidylcholine. Phosphatidylcholine + H2O <=> 1-Acyl-sn-glycero-3-phosphocholine + (9Z,12Z,15Z)-Octadecatrienoic acid (R07859, EC 3.1.1.4). Catalysed by phospholipase A1/A2: pldA (MNY66_14655).
- (9Z,12Z,15Z)-Octadecatrienoic acid <=> Phosphatidylcholine. Phosphatidylcholine + H2O <=> 2-Acyl-sn-glycero-3-phosphocholine + (9Z,12Z,15Z)-Octadecatrienoic acid (R07860, EC 3.1.1.32). Catalysed by phospholipase A1/A2: pldA.
- D-Phenylalanine <=> Phenylpyruvate. D-Phenylalanine + H2O + Quinone <=> Phenylpyruvate + Ammonia + Hydroquinone (R01374, EC 1.4.5.1). Catalysed by D-amino-acid dehydrogenase: MNY66_08625.
- D-Phenylalanine <=> Phenylpyruvate. D-Phenylalanine + 2-Oxoglutarate <=> Phenylpyruvate + D-Glutamate (R01582, EC 2.6.1.21). Catalysed by D-alanine transaminase: MNY66_09635.
- Phenylacetic acid <=> Phenylacetaldehyde. Phenylacetaldehyde + NAD+ + H2O <=> Phenylacetic acid + NADH + H+ (R02536, EC 1.2.1.39). Catalysed by phenylacetaldehyde dehydrogenase: MNY66_13450.
- 4-Hydroxyphenylacetaldehyde <=> 4-Hydroxyphenylacetate. 4-Hydroxyphenylacetaldehyde + NAD+ + H2O <=> 4-Hydroxyphenylacetate + NADH + H+ (R02695, EC 1.2.1.39). Catalysed by phenylacetaldehyde dehydrogenase: MNY66_13450.
- 4-Hydroxyphenylacetate <=> 3,4-Dihydroxyphenylacetate. 4-Hydroxyphenylacetate + Oxygen + NADH + H+ <=> 3,4-Dihydroxyphenylacetate + NAD+ + H2O (R02698, EC 1.14.14.9). Catalysed by 4-hydroxyphenylacetate 3-monooxygenase: hpaB (MNY66_12740); flavin reductase (NADH): hpaC.
- Itaconate <=> Itaconyl-CoA. ATP + Itaconate + CoA <=> ADP + Orthophosphate + Itaconyl-CoA (R02404, EC 6.2.1.5). Catalysed by succinyl-CoA synthetase alpha subunit: sucD; succinyl-CoA synthetase beta subunit: sucC.
- Glycerone phosphate <=> Methylglyoxal. Glycerone phosphate <=> Methylglyoxal + Orthophosphate (R01016, EC 4.2.3.3). Catalysed by methylglyoxal synthase: MNY66_05205.
- D-Ribulose 5-phosphate <=> D-Ribulose. ATP + D-Ribulose <=> ADP + D-Ribulose 5-phosphate (R01526, EC 2.7.1.47). Catalysed by D-ribulokinase: MNY66_08140.
- D-Ribulose <=> Ribitol. Ribitol + NAD+ <=> D-Ribulose + NADH + H+ (R01895, EC 1.1.1.56). Catalysed by ribitol 2-dehydrogenase: MNY66_08145.
- GTP <=> GMP. GTP + H2O <=> GMP + Diphosphate (R00426, EC 3.6.1.9). Catalysed by nucleoside triphosphate diphosphatase: mazG.
- GTP <=> Guanosine 3'-diphosphate 5'-triphosphate. ATP + GTP <=> AMP + Guanosine 3'-diphosphate 5'-triphosphate (R00429, EC 2.7.6.5). Catalysed by GTP pyrophosphokinase: relA (MNY66_12420); GTP diphosphokinase / guanosine-3',5'-bis(diphosphate) 3'-diphosphatase: spoT (MNY66_00915).
- Guanosine 3'-diphosphate 5'-triphosphate <=> Guanosine 3',5'-bis(diphosphate). Guanosine 3'-diphosphate 5'-triphosphate + H2O <=> Guanosine 3',5'-bis(diphosphate) + Orthophosphate (R03409, EC 3.6.1.11, 3.6.1.40). Catalysed by exopolyphosphatase / guanosine-5'-triphosphate,3'-diphosphate pyrophosphatase: ppx (MNY66_08975), gppA (MNY66_14855).
- Guanosine 3',5'-bis(diphosphate) <=> GDP. Guanosine 3',5'-bis(diphosphate) + H2O <=> GDP + Diphosphate (R00336, EC 3.1.7.2). Catalysed by GTP diphosphokinase / guanosine-3',5'-bis(diphosphate) 3'-diphosphatase: spoT.
- GDP <=> GTP. GTP + Pyruvate <=> GDP + Phosphoenolpyruvate (R00430, EC 2.7.1.40). Catalysed by pyruvate kinase: pykF, pyk.
- GTP <=> 3',5'-Cyclic GMP. GTP <=> 3',5'-Cyclic GMP + Diphosphate (R00434, EC 4.6.1.1). Catalysed by adenylate cyclase, class 1: MNY66_14725.
- GMP <=> Guanosine. ATP + Guanosine <=> ADP + GMP (R01228, EC 2.7.1.73). Catalysed by inosine kinase: MNY66_12325.
- Guanine <=> GMP. GMP + Diphosphate <=> Guanine + 5-Phospho-alpha-D-ribose 1-diphosphate (R01229, EC 2.4.2.22, 2.4.2.8). Catalysed by hypoxanthine phosphoribosyltransferase: hpt (MNY66_12520); xanthine phosphoribosyltransferase: gpt (MNY66_03335).
- Xanthine <=> Xanthosine 5'-phosphate. Xanthosine 5'-phosphate + Diphosphate <=> Xanthine + 5-Phospho-alpha-D-ribose 1-diphosphate (R02142, EC 2.4.2.22, 2.4.2.8). Catalysed by hypoxanthine phosphoribosyltransferase: hpt; xanthine phosphoribosyltransferase: gpt.
- Xanthosine 5'-phosphate <=> Xanthosine. Xanthosine 5'-phosphate + H2O <=> Xanthosine + Orthophosphate (R02719, EC 3.1.3.5). Catalysed by 5'/3'-nucleotidase: surE; 5'-nucleotidase / UDP-sugar diphosphatase: ushA.
- Xanthosine <=> Xanthine. Xanthosine + Orthophosphate <=> Xanthine + alpha-D-Ribose 1-phosphate (R02297, EC 2.4.2.1). Catalysed by purine-nucleoside phosphorylase: deoD.
- dGTP <=> dGMP. dGTP + H2O <=> dGMP + Diphosphate (R01855, EC 3.6.1.-). Catalysed by XTP/dITP diphosphohydrolase: rdgB (MNY66_03180).
- dGTP <=> Deoxyguanosine. dGTP + H2O <=> Deoxyguanosine + Triphosphate (R01856, EC 3.1.5.1). Catalysed by dGTPase: dgt (MNY66_12430).
- Deoxyguanosine <=> dGMP. dGMP + H2O <=> Deoxyguanosine + Orthophosphate (R01968, EC 3.1.3.5, 3.1.3.89). Catalysed by 5'/3'-nucleotidase: surE; 5'-nucleotidase: MNY66_16305; 5'-deoxynucleotidase: yfbR (MNY66_09885); 5'-nucleotidase / UDP-sugar diphosphatase: ushA.
- Deoxyguanosine <=> Guanine. Deoxyguanosine + Orthophosphate <=> Guanine + 2-Deoxy-D-ribose 1-phosphate (R01969, EC 2.4.2.1). Catalysed by purine-nucleoside phosphorylase: deoD.
- GTP <=> dGTP. GTP + Formate <=> dGTP + CO2 + H2O (R11633, EC 1.1.98.6). Catalysed by ribonucleoside-triphosphate reductase (formate): nrdD (MNY66_14225).
- Dihydrofolate <=> Folate. Dihydrofolate + NAD+ <=> Folate + NADH + H+ (R02235, EC 1.5.1.3). Catalysed by dihydrofolate reductase: folA; dihydrofolate reductase (trimethoprim resistance protein): dfrA1.
- Folate <=> Tetrahydrofolate. Tetrahydrofolate + 2 NAD+ <=> Folate + 2 NADH + 2 H+ (R00937, EC 1.5.1.3). Catalysed by dihydrofolate reductase: folA; dihydrofolate reductase (trimethoprim resistance protein): dfrA1.
- Tetrahydrofolate <=> 10-Formyltetrahydrofolate. 10-Formyltetrahydrofolate + H2O <=> Formate + Tetrahydrofolate (R00944, EC 3.5.1.10). Catalysed by formyltetrahydrofolate deformylase: purU (MNY66_08545).
- Folinic acid <=> 5,10-Methenyltetrahydrofolate. ATP + Folinic acid + H+ <=> ADP + Orthophosphate + 5,10-Methenyltetrahydrofolate (R02301, EC 6.3.3.2). Catalysed by 5-formyltetrahydrofolate cyclo-ligase: MNY66_11085.
- Tetrahydrofolate <=> 10-Formyltetrahydrofolate. L-Methionyl-tRNA + 10-Formyltetrahydrofolate <=> Tetrahydrofolate + N-Formylmethionyl-tRNA (R03940, EC 2.1.2.9). Catalysed by methionyl-tRNA formyltransferase: fmt (MNY66_14990).
- Tetrahydrofolate <=> 5,10-Methenyltetrahydrofolate. 5'-Phosphoribosylglycinamide + 5,10-Methenyltetrahydrofolate + H2O <=> 5'-Phosphoribosyl-N-formylglycinamide + Tetrahydrofolate (R04326, EC 2.1.2.2). Catalysed by phosphoribosylglycinamide formyltransferase 1: purN.
- Folate <=> Tetrahydrofolate. Tetrahydrofolate + 2 NADP+ <=> Folate + 2 NADPH + 2 H+ (R00940, EC 1.5.1.3). Catalysed by dihydrofolate reductase: folA; dihydrofolate reductase (trimethoprim resistance protein): dfrA1.
- Dihydrofolate <=> Folate. Dihydrofolate + NADP+ <=> Folate + NADPH + H+ (R02236, EC 1.5.1.3). Catalysed by dihydrofolate reductase: folA; dihydrofolate reductase (trimethoprim resistance protein): dfrA1.
- L-Methionine <=> Methanethiol. O-Acetyl-L-homoserine + Methanethiol <=> L-Methionine + Acetate (R00651, EC 2.5.1.49). Catalysed by O-acetylhomoserine (thiol)-lyase: MNY66_13900.
- Thiosulfate <=> Sulfite. Thiosulfate + Cyanide ion <=> Sulfite + Thiocyanate (R01931, EC 2.8.1.1). Catalysed by thiosulfate/3-mercaptopyruvate sulfurtransferase: sseA; thiosulfate sulfurtransferase: glpE (MNY66_00710).
- P1,P4-Bis(5'-adenosyl)tetraphosphate <=> ADP. P1,P4-Bis(5'-adenosyl)tetraphosphate + H2O <=> 2 ADP (R00125, EC 3.6.1.41). Catalysed by bis(5'-nucleosyl)-tetraphosphatase (symmetrical): apaH (MNY66_02490).
- AMP <=> Adenine. AMP + H2O <=> Adenine + D-Ribose 5-phosphate (R00182, EC 3.2.2.4). Catalysed by AMP nucleosidase: MNY66_08095; pyrimidine/purine-5'-nucleotide nucleosidase: ppnN (MNY66_02690).
- Adenosine <=> Adenine. Adenosine + Orthophosphate <=> Adenine + alpha-D-Ribose 1-phosphate (R01561, EC 2.4.2.1). Catalysed by purine-nucleoside phosphorylase: deoD; purine-nucleoside/S-methyl-5'-thioadenosine phosphorylase / adenosine deaminase: pgeF.
- AMP <=> Adenine. AMP + Diphosphate <=> Adenine + 5-Phospho-alpha-D-ribose 1-diphosphate (R00190, EC 2.4.2.7). Catalysed by adenine phosphoribosyltransferase: apt (MNY66_12360).
- ATP <=> AMP. ATP + H2O <=> AMP + Diphosphate (R00087, EC 3.6.1.9). Catalysed by nucleoside triphosphate diphosphatase: mazG.
- ATP <=> 3',5'-Cyclic AMP. ATP <=> 3',5'-Cyclic AMP + Diphosphate (R00089, EC 4.6.1.1). Catalysed by adenylate cyclase, class 1: MNY66_14725.
- 3',5'-Cyclic AMP <=> AMP. 3',5'-Cyclic AMP + H2O <=> AMP (R00191, EC 3.1.4.53). Catalysed by 3',5'-cyclic-AMP phosphodiesterase: cpdA (MNY66_02455).
- dATP <=> dADP. dATP + Pyruvate <=> dADP + Phosphoenolpyruvate (R01138, EC 2.7.1.40). Catalysed by pyruvate kinase: pykF, pyk.
- dADP <=> dAMP. ATP + dAMP <=> ADP + dADP (R01547, EC 2.7.4.3). Catalysed by adenylate kinase: adk.
- dAMP <=> Deoxyadenosine. dAMP + H2O <=> Deoxyadenosine + Orthophosphate (R02088, EC 3.1.3.5, 3.1.3.89). Catalysed by 5'/3'-nucleotidase: surE; 5'-nucleotidase: MNY66_16305; 5'-deoxynucleotidase: yfbR; 5'-nucleotidase / UDP-sugar diphosphatase: ushA.
- Deoxyadenosine <=> Deoxyinosine. Deoxyadenosine + H2O <=> Deoxyinosine + Ammonia (R02556, EC 3.5.4.4). Catalysed by adenosine deaminase: add.
- Deoxyadenosine <=> Adenine. Deoxyadenosine + Orthophosphate <=> Adenine + 2-Deoxy-D-ribose 1-phosphate (R02557, EC 2.4.2.1). Catalysed by purine-nucleoside phosphorylase: deoD.
- ATP <=> dATP. ATP + Formate <=> dATP + CO2 + H2O (R11634, EC 1.1.98.6). Catalysed by ribonucleoside-triphosphate reductase (formate): nrdD.
- Dimethyl sulfide <=> Dimethyl sulfoxide. Dimethyl sulfide + Menaquinone + H2O <=> Dimethyl sulfoxide + Menaquinol (R09501, EC 1.8.5.3). Catalysed by anaerobic dimethyl sulfoxide reductase subunit A: MNY66_09650; anaerobic dimethyl sulfoxide reductase subunit B: dmsB (MNY66_09655); anaerobic dimethyl sulfoxide reductase subunit C: MNY66_09660.
- L-Methionine <=> Methanethiol. L-Methionine + H2O <=> Methanethiol + Ammonia + 2-Oxobutanoate (R00654, EC 4.4.1.11). Catalysed by methionine-gamma-lyase: MNY66_02930.
- L-Methionine <=> L-Methionine S-oxide. L-Methionine + Thioredoxin disulfide + H2O <=> L-Methionine S-oxide + Thioredoxin (R02025, EC 1.8.4.14). Catalysed by L-methionine (R)-S-oxide reductase: MNY66_08695.
- Cob(I)yrinate a,c diamide <=> Adenosyl cobyrinate a,c diamide. Cob(I)yrinate a,c diamide + ATP <=> Adenosyl cobyrinate a,c diamide + Triphosphate (R05220, EC 2.5.1.17). Catalysed by cob(I)alamin adenosyltransferase: cobO.
- 1-(5'-Phosphoribosyl)-5-amino-4-imidazolecarboxamide <=> 5-Amino-4-imidazolecarboxyamide. 1-(5'-Phosphoribosyl)-5-amino-4-imidazolecarboxamide + Diphosphate <=> 5-Amino-4-imidazolecarboxyamide + 5-Phospho-alpha-D-ribose 1-diphosphate (R04378, EC 2.4.2.7). Catalysed by adenine phosphoribosyltransferase: apt.
- IMP <=> Inosine. ATP + Inosine <=> ADP + IMP (R01131, EC 2.7.1.73). Catalysed by inosine kinase: MNY66_12325.
- Inosine <=> Hypoxanthine. Inosine + H2O <=> Hypoxanthine + D-Ribose (R01770, EC 3.2.2.2). Catalysed by inosine/uridine nucleosidase: MNY66_13470.
- Hypoxanthine <=> Deoxyinosine. Deoxyinosine + Orthophosphate <=> Hypoxanthine + 2-Deoxy-D-ribose 1-phosphate (R02748, EC 2.4.2.1). Catalysed by purine-nucleoside phosphorylase: deoD.
- IMP <=> Hypoxanthine. IMP + Diphosphate <=> Hypoxanthine + 5-Phospho-alpha-D-ribose 1-diphosphate (R01132, EC 2.4.2.8). Catalysed by hypoxanthine phosphoribosyltransferase: hpt.
- Dimethylallyl diphosphate <=> tRNA containing 6-isopentenyladenosine. Dimethylallyl diphosphate + tRNA adenine <=> Diphosphate + tRNA containing 6-isopentenyladenosine (R01122, EC 2.5.1.75). Catalysed by tRNA dimethylallyltransferase: miaA (MNY66_14570).
- 3-Methyl-2-oxobutanoic acid <=> L-Valine. L-Valine + Pyruvate <=> 3-Methyl-2-oxobutanoic acid + L-Alanine (R01215, EC 2.6.1.66). Catalysed by valine--pyruvate aminotransferase: MNY66_00960; alanine-synthesizing transaminase: MNY66_09880.
- 2-Oxobutanoate <=> Propanoyl-CoA. 2-Oxobutanoate + CoA <=> Propanoyl-CoA + Formate (R06987, EC 2.3.1.54). Catalysed by formate C-acetyltransferase: pflB.
- D-Fructose <=> D-Fructose 6-phosphate. ATP + D-Fructose <=> ADP + D-Fructose 6-phosphate (R00760, EC 2.7.1.4). Catalysed by fructokinase: MNY66_12585.
- D-Fructose 1-phosphate <=> Glycerone phosphate. D-Fructose 1-phosphate <=> Glycerone phosphate + D-Glyceraldehyde (R02568, EC 4.1.2.13). Catalysed by fructose-bisphosphate aldolase, class II: fbaA.
- D-Fructose 1-phosphate <=> D-Fructose 1,6-bisphosphate. ATP + D-Fructose 1-phosphate <=> ADP + D-Fructose 1,6-bisphosphate (R13203, EC 2.7.1.56). Catalysed by 1-phosphofructokinase: fruK (MNY66_09520), fruK (MNY66_12200).
- D-Mannose <=> D-Mannose 6-phosphate. Protein N(pi)-phospho-L-histidine + D-Mannose <=> Protein histidine + D-Mannose 6-phosphate (R02630, EC 2.7.1.191). Catalysed by mannose PTS system EIIAB component: manX (MNY66_08765); mannose PTS system EIIC component: MNY66_08770; mannose PTS system EIID component: MNY66_08775.
- D-Fructose <=> D-Fructose 1-phosphate. Protein N(pi)-phospho-L-histidine + D-Fructose <=> Protein histidine + D-Fructose 1-phosphate (R03232, EC 2.7.1.202). Catalysed by fructose PTS system EIIBC or EIIC component: fruA (MNY66_12205).
- alpha-D-Glucose <=> beta-D-Glucose (R01602, EC 5.1.3.3). Catalysed by aldose 1-epimerase: galM.
- beta-D-Glucose <=> beta-D-Glucose 6-phosphate. Polyphosphate + beta-D-Glucose <=> Polyphosphate + beta-D-Glucose 6-phosphate (R02187, EC 2.7.1.63). Catalysed by polyphosphate glucokinase: MNY66_07595.
- alpha-D-Glucose <=> Dextrin. Dextrin + H2O <=> D-Glucose + Dextrin (R01791, EC 3.2.1.3). Catalysed by glucoamylase: MNY66_07600.
- alpha-D-Glucose 6-phosphate <=> alpha-D-Glucose. Protein N(pi)-phospho-L-histidine + D-Glucose <=> Protein histidine + alpha-D-Glucose 6-phosphate (R02738, EC 2.7.1.199). Catalysed by sugar PTS system EIIA component: crr (MNY66_10250).
- CTP <=> CMP. CTP + H2O <=> CMP + Diphosphate (R00515, EC 3.6.1.9, 3.6.1.-). Catalysed by nucleoside triphosphate diphosphatase: mazG; nucleoside triphosphate pyrophosphatase: MNY66_02045.
- CMP <=> Cytosine. CMP + H2O <=> Cytosine + D-Ribose 5-phosphate (R00510, EC 3.2.2.10). Catalysed by pyrimidine/purine-5'-nucleotide nucleosidase: ppnN.
- CMP <=> Cytidine. CMP + H2O <=> Cytidine + Orthophosphate (R00511, EC 3.1.3.5). Catalysed by 5'/3'-nucleotidase: surE; 5'-nucleotidase / UDP-sugar diphosphatase: ushA.
- Cytidine <=> Uridine. Cytidine + H2O <=> Uridine + Ammonia (R01878, EC 3.5.4.5). Catalysed by cytidine deaminase: cdd (MNY66_04230).
- Uridine <=> Uracil. Uridine + H2O <=> Uracil + D-Ribose (R01080, EC 3.2.2.3). Catalysed by inosine/uridine nucleosidase: MNY66_13470.
- CMP <=> Cytidine. ATP + Cytidine <=> ADP + CMP (R00513, EC 2.7.1.48). Catalysed by uridine kinase: udk (MNY66_04265).
- CMP <=> Cytidine. UTP + Cytidine <=> UDP + CMP (R00516). Catalysed by uridine kinase: udk.
- CMP <=> Cytidine. GTP + Cytidine <=> GDP + CMP (R00517, EC 2.7.1.48). Catalysed by uridine kinase: udk.
- CMP <=> Cytidine. dATP + Cytidine <=> dADP + CMP (R01548). Catalysed by uridine kinase: udk.
- CMP <=> Cytidine. dGTP + Cytidine <=> dGDP + CMP (R02091). Catalysed by uridine kinase: udk.
- CMP <=> Cytidine. dCTP + Cytidine <=> dCDP + CMP (R02371). Catalysed by uridine kinase: udk.
- CMP <=> Cytidine. dUTP + Cytidine <=> dUDP + CMP (R02372). Catalysed by uridine kinase: udk.
- CDP <=> CMP. ATP + CMP <=> ADP + CDP (R00512, EC 2.7.4.25). Catalysed by CMP/dCMP kinase: cmk (MNY66_04995).
- dCTP <=> dUTP. dCTP + H2O <=> dUTP + Ammonia (R02325, EC 3.5.4.13). Catalysed by dCTP deaminase: dcd (MNY66_04270).
- dUDP <=> dUMP. ATP + dUMP <=> ADP + dUDP (R02098, EC 2.7.4.9). Catalysed by dTMP kinase: tmk.
- dUTP <=> UTP. UTP + Formate <=> dUTP + CO2 + H2O (R11635, EC 1.1.98.6). Catalysed by ribonucleoside-triphosphate reductase (formate): nrdD.
- CTP <=> dCTP. CTP + Formate <=> dCTP + CO2 + H2O (R11636, EC 1.1.98.6). Catalysed by ribonucleoside-triphosphate reductase (formate): nrdD.
- D-Lysine <=> 6-Amino-2-oxohexanoate. D-Lysine + 2-Oxo acid <=> 6-Amino-2-oxohexanoate + D-Amino acid (R02851, EC 2.6.1.21). Catalysed by D-alanine transaminase: MNY66_09635.
- L-Serine <=> D-Serine (R00589, EC 5.1.1.10). Catalysed by amino-acid racemase: alr.
- L-Serine <=> Dehydroalanine. L-Serine <=> Dehydroalanine + H2O (R00590, EC 4.3.1.17). Catalysed by L-serine dehydratase: MNY66_04360, MNY66_08760.
